Path2Models BMID000000142416: Glycerolipid metabolism
Organism: Listeria monocytogenes FSL R2-561
9 reactions and 13 genes.
The model assigns no subsystems; reactions are grouped by the KEGG pathway of their KEGG reaction, so a group may be only a fragment of its pathway. Arrows are two-way because the pipeline did not curate directions.

1. ATP:(R)-glycerate 3-phosphotransferase (MNXR2756_i), EC 2.7.1.31
   H(+) + 3-phospho-D-glycerate + ADP <=> D-glycerate + ATP  (intracellular)
   Genes: LMKG_01998 or LMKG_02102

2. UDPglucose:1,2-diacylglycerol 3-D-glucosyltransferase (MNXR57071_i), EC 2.4.1.157
   H(+) + UDP + 3-D-Glucosyl-1,2-diacylglycerol <=> UDP-D-glucose(2-) + 1,2-diacyl-sn-glycerol  (intracellular)
   Genes: LMKG_02474

3. ATP:1,2-diacylglycerol 3-phosphotransferase (MNXR1417_i), EC 2.7.1.107
   H(+) + a 1,2-diacylglycerol-3-phosphate + ADP <=> ATP + 1,2-diacyl-sn-glycerol  (intracellular)
   Genes: LMKG_00751

4. 1,2-diacyl-sn-glycerol 3-phosphate phosphohydrolase (MNXR4097_i), EC 3.1.3.4, 3.1.3.81
   1,2-diacyl-sn-glycerol + phosphate <=> a 1,2-diacylglycerol-3-phosphate + H2O  (intracellular)
   Genes: LMKG_00751

5. acyl-CoA:1-acyl-sn-glycerol-3-phosphate 2-O-acyltransferase (MNXR7806_i), EC 2.3.1.51
   a 1,2-diacylglycerol-3-phosphate + CoA <=> 1-acyl-sn-glycerol 3-phosphate + acyl-CoA  (intracellular)
   Genes: LMKG_00553

6. acyl-CoA:sn-glycerol-3-phosphate 1-O-acyltransferase (MNXR6027_i), EC 2.3.1.15
   CoA + 1-acyl-sn-glycerol 3-phosphate <=> acyl-CoA + sn-glycerol 3-phosphate(2-)  (intracellular)
   Genes: LMKG_00529 or LMKG_00937

7. ATP:glycerol 3-phosphotransferase (MNXR2771_i), EC 2.7.1.30
   H(+) + sn-glycerol 3-phosphate(2-) + ADP <=> ATP + alditol  (intracellular)
   Genes: LMKG_00673 or LMKG_01890

8. sn-glycerol-3-phosphate phosphohydrolase (MNXR2452_i), EC 3.1.3.21
   H2O + sn-glycerol 3-phosphate(2-) <=> alditol + phosphate  (intracellular)
   Genes: LMKG_00673 or LMKG_01890

9. ATP:glycerone phosphotransferase (MNXR1537_i), EC 2.7.1.29
   H(+) + ADP + glycerone phosphate <=> ATP + glycerone  (intracellular)
   Genes: LMKG_01566 or LMKG_01567 or LMKG_02143 or LMKG_02144

Genes: LMKG_01998, LMKG_02102, LMKG_02474, LMKG_00553, LMKG_00529, LMKG_00937, LMKG_01566, LMKG_01567, LMKG_02143, LMKG_02144, LMKG_00673, LMKG_01890, LMKG_00751